Nicotinate and nicotinamide metabolism in Pasteurella multocida (strain HN06)
Subsystem of Path2Models BMID000000141732, a genome-scale metabolic model of Pasteurella multocida (strain HN06). It holds 9 reactions and 10 genes.
The model assigns no subsystems; reactions are grouped by the KEGG pathway of their KEGG reaction, so a group may be only a fragment of its pathway. Arrows are two-way because the pipeline did not curate directions.

1. Deamino-NAD+ nucleotidohydrolase (MNXR1659_i), EC 3.6.1.22, 3.6.1.9
   H2O + deamido-NAD(2-) <=> 2 H(+) + AMP + nicotinate beta-D-ribonucleotide  (intracellular)
   Genes: PMCN06_2036
   KEGG R03004

2. Nicotinate D-ribonucleotide phosphohydrolase (MNXR3870_i), EC 3.1.3.5
   nicotinate beta-D-ribonucleotide + H2O <=> beta-D-ribosylnicotinate + phosphate  (intracellular)
   Genes: PMCN06_0811 or PMCN06_1490 or PMCN06_1877 or PMCN06_2270
   KEGG R03346

3. Nicotinate D-ribonucleoside:orthophosphate ribosyltransferase (MNXR3856_i), EC 2.4.2.1
   H(+) + nicotinate + alpha-D-ribose 1-phosphate(2-) <=> beta-D-ribosylnicotinate + phosphate  (intracellular)
   Genes: PMCN06_1956
   KEGG R02295

4. Nicotinate D-ribonucleotide:diphosphate phosphoribosyltransferase (MNXR55749_i), EC 2.4.2.11
   H(+) + nicotinate + 5-phosphoribosyl diphosphate <=> diphosphate(3-) + nicotinate beta-D-ribonucleotide  (intracellular)
   Genes: PMCN06_0231
   KEGG R01724

5. N-Ribosylnicotinamide:orthophosphate ribosyltransferase (MNXR4360_i), EC 2.4.2.1
   H(+) + nicotinamide + alpha-D-ribose 1-phosphate(2-) <=> beta-nicotinamide D-riboside + phosphate  (intracellular)
   Genes: PMCN06_1956
   KEGG R02294

6. Nicotinamide ribonucleotide phosphohydrolase (MNXR15016_i), EC 3.1.3.5
   H2O + beta-nicotinamide D-ribonucleotide <=> beta-nicotinamide D-riboside + phosphate  (intracellular)
   Genes: PMCN06_0811 or PMCN06_1490 or PMCN06_1877 or PMCN06_2270
   KEGG R02323

7. NAD+ phosphohydrolase (MNXR3745_i), EC 3.6.1.22, 3.6.1.9, 6.5.1.2
   H2O + NAD(+) <=> 2 H(+) + AMP + beta-nicotinamide D-ribonucleotide  (intracellular)
   Genes: PMCN06_2036
   KEGG R00103

8. ATP:NAD+ 2'-phosphotransferase (MNXR3759_i), EC 2.7.1.23
   H(+) + NADP(+) + ADP <=> ATP + NAD(+)  (intracellular)
   Genes: PMCN06_0353 or PMCN06_0816 or PMCN06_0817
   KEGG R00104

9. NADPH:NAD+ oxidoreductase (MNXR3771_i), EC 1.6.1.1, 1.6.1.2
   NADPH + NAD(+) <=> NADH(2-) + NADP(+)  (intracellular)
   Genes: PMCN06_0816 or PMCN06_0817 or PMCN06_0353
   KEGG R00112

Genes: PMCN06_2036, PMCN06_0811, PMCN06_1490, PMCN06_1877, PMCN06_2270, PMCN06_1956, PMCN06_0231, PMCN06_0353, PMCN06_0816, PMCN06_0817